TequiWA (maureencarey/paradigm): Glycolysis / Gluconeogenesis
Organism: an organism or community that the file does not name
21 reactions and 21 genes.
The model file names no subsystems; reactions are grouped by the subsystem or pathway that their identifiers have in BiGG, VMH, KEGG or MetaCyc, so a group may be only a fragment of its pathway.

1. Triose-phosphate isomerase (TPI), EC 5.3.1.1
   Dihydroxyacetone phosphate -> Glyceraldehyde 3-phosphate  (cytosol)
   Genes: BEWA_008430-t26_1-p1 or BEWA_009290-t26_1-p1 or BEWA_041590-t26_1-p1

2. Glyceraldehyde-3-phosphate dehydrogenase (GAPD), EC 1.2.1.12, 1.2.1.59
   Glyceraldehyde 3-phosphate + Nicotinamide adenine dinucleotide + Phosphate -> 3-Phospho-D-glyceroyl phosphate + H+ + Nicotinamide adenine dinucleotide - reduced  (cytosol)
   Genes: BEWA_005950-t26_1-p1

3. Acylphosphatase (ACYP), EC 3.6.1.7
   3-Phospho-D-glyceroyl phosphate + H2O -> 3-Phospho-D-glycerate + H+ + Phosphate  (cytosol)
   Genes: BEWA_043260-t26_1-p1

4. Phosphoglycerate kinase (PGK), EC 2.7.2.3
   3-Phospho-D-glycerate + ATP -> 3-Phospho-D-glyceroyl phosphate + ADP  (cytosol)
   Genes: BEWA_041520-t26_1-p1 or BEWA_041590-t26_1-p1

5. Glucokinase/hexokinase (glc-A) (GLUKA), EC 2.7.1.2, 2.7.1.1
   Alpha-D-glucose + ATP -> ADP + Alpha-D-glucose 6 phosphate + H+  (cytosol)
   Genes: BEWA_034110-t26_1-p1

6. Glucose-6-phosphate isomerase (G6PI_1), EC 5.1.3.15, 5.3.1.9
   Alpha-D-glucose 6 phosphate -> Beta D glucose 6 phosphate  (cytosol)
   Genes: BEWA_014640-t26_1-p1

7. Glucose-6-phosphate isomerase (g6p-B) (G6PI2), EC 5.3.1.9
   Beta D glucose 6 phosphate -> Beta-D-Fructose 6-phosphate  (cytosol)
   Genes: BEWA_014640-t26_1-p1

8. Glucose-6-phosphate isomerase (g6p-A) (PGIA), EC 5.3.1.9
   Alpha-D-glucose 6 phosphate -> Beta-D-Fructose 6-phosphate  (cytosol)
   Genes: BEWA_014640-t26_1-p1

9. Enolase (ENO), EC 4.2.1.11
   D-Glycerate 2-phosphate -> H2O + Phosphoenolpyruvate  (cytosol)
   Genes: BEWA_009590-t26_1-p1

10. Pyruvate kinase (PYK), EC 2.7.1.40
   ADP + H+ + Phosphoenolpyruvate -> ATP + Pyruvate  (cytosol)
   Genes: BEWA_007100-t26_1-p1 or BEWA_018620-t26_1-p1

11. Pyruvate dehydrogenase (PDH), EC 1.2.4.1, 1.8.1.4, 1.2.1.51, 2.3.1.12
   Coenzyme A + Nicotinamide adenine dinucleotide + Pyruvate -> Acetyl-CoA + CO2 + Nicotinamide adenine dinucleotide - reduced  (cytosol)
   Genes: (BEWA_008540-t26_1-p1 and BEWA_009750-t26_1-p1 and BEWA_016060-t26_1-p1 and BEWA_041400-t26_1-p1) or (BEWA_008540-t26_1-p1 and BEWA_016060-t26_1-p1 and BEWA_041400-t26_1-p1) or (BEWA_008540-t26_1-p1 and BEWA_041400-t26_1-p1) or (BEWA_016060-t26_1-p1 and BEWA_041400-t26_1-p1) or BEWA_016060-t26_1-p1 or BEWA_041400-t26_1-p1

12. Phosphoglycerate mutase (PGM), EC 5.4.2.11, 5.4.2.12, 5.4.2.1
   D-Glycerate 2-phosphate -> 3-Phospho-D-glycerate  (cytosol)
   Genes: BEWA_009500-t26_1-p1

13. Alcohol dehydrogenase (ethanol, NADP) (ALCD2y), EC 1.1.1.71, 1.1.1.2
   Ethanol + Nicotinamide adenine dinucleotide phosphate -> Acetaldehyde + H+ + Nicotinamide adenine dinucleotide phosphate - reduced  (cytosol)
   Genes: BEWA_028550-t26_1-p1

14. Glucokinase (GLUK_syn), EC 2.7.1.2
   ATP + D-Glucose -> ADP + Beta D glucose 6 phosphate + H+  (cytosol)
   Genes: BEWA_034110-t26_1-p1

15. Phosphoenolpyruvate carboxykinase (GTP) (PEPCK_re), EC 4.1.1.32
   GTP + Oxaloacetate -> CO2 + GDP + Phosphoenolpyruvate  (cytosol)
   Genes: BEWA_028950-t26_1-p1

16. Glycine-cleavage complex (GCCc), EC 1.8.1.4
   Dihydrolipolprotein + Nicotinamide adenine dinucleotide -> H+ + Lipoylprotein + Nicotinamide adenine dinucleotide - reduced  (cytosol)
   Genes: BEWA_016060-t26_1-p1

17. Phosphofructokinase (PFK), EC 2.7.1.11
   ATP + D-Fructose 6-phosphate -> ADP + D-Fructose 1,6-bisphosphate + H+  (cytosol)
   Genes: BEWA_023820-t26_1-p1

18. Hexokinase (D-glucose:ATP) (HEX1), EC 2.7.1.2, 2.7.1.1
   ATP + D-Glucose -> ADP + D-Glucose 6-phosphate + H+  (cytosol)
   Genes: BEWA_034110-t26_1-p1

19. Glucose-6-phosphate phosphatase (G6PP), EC 3.1.3.58, 3.1.3.9
   D-Glucose 6-phosphate + H2O -> D-Glucose + Phosphate  (cytosol)
   Genes: BEWA_000680-t26_1-p1 or BEWA_002950-t26_1-p1

20. Glucose-6-phosphate isomerase (PGI), EC 5.3.1.9
   D-Glucose 6-phosphate -> D-Fructose 6-phosphate  (cytosol)
   Genes: BEWA_014640-t26_1-p1

21. Phosphofructokinase (ppi-dependent (PFK_ppi), EC 2.7.1.90
   D-Fructose 6-phosphate + Diphosphate -> D-Fructose 1,6-bisphosphate + H+ + Phosphate  (cytosol)
   Genes: BEWA_023820-t26_1-p1

Genes: BEWA_023820-t26_1-p1, BEWA_007100-t26_1-p1, BEWA_018620-t26_1-p1, BEWA_008430-t26_1-p1, BEWA_009290-t26_1-p1, BEWA_041590-t26_1-p1, BEWA_034110-t26_1-p1, BEWA_009590-t26_1-p1, BEWA_005950-t26_1-p1, BEWA_009500-t26_1-p1, BEWA_028550-t26_1-p1, BEWA_043260-t26_1-p1, BEWA_014640-t26_1-p1, BEWA_000680-t26_1-p1, BEWA_002950-t26_1-p1, BEWA_028950-t26_1-p1, BEWA_008540-t26_1-p1, BEWA_009750-t26_1-p1, BEWA_016060-t26_1-p1, BEWA_041400-t26_1-p1, BEWA_041520-t26_1-p1